Vitamin B2 metabolism in Streptococcus mutans TCI 116
Subsystem of AGORA2 Streptococcus mutans TCI 116, a genome-scale metabolic model of Streptococcus mutans TCI 116, version 2.01. It holds 6 reactions and 15 genes.

1. Ferroxidase, EC 1.16.3.1
   4 Fe2+ + 4 H+ + O2 → 4 Fe3+ + 2 H2O  (cytosol)
   Genes: K5W_RS0102395

2. GTP diphosphokinase, EC 2.7.6.5
   ATP + GTP → AMP + Guanosine 3-diphosphate 5-triphosphate + H+  (cytosol)
   Genes: K5W_RS0109200 or (K5W_RS0104110 or WP_002263645.1 or WP_002263263.1 or K5W_RS0104705 or WP_002262356.1 or yjbM [WP_002262292.1])

3. 5-Nucleotidase (dTMP), EC 3.1.3.35, 3.1.3.5, 3.1.3.89
   H2O + NMN → phosphate + N-Ribosylnicotinamide  (cytosol)
   Genes: WP_032537016.1 or K5W_RS0105480

4. Riboflavin Kinase, EC 2.7.1.26
   ATP + Riboflavin → ADP + FMN + H+  (cytosol)
   Genes: K5W_RS0105155 and K5W_RS0105155

5. FMN Adenylyltransferase, EC 2.7.7.2
   ATP + FMN + H+ → FAD + Diphosphate  (cytosol)
   Genes: K5W_RS0105155 and K5W_RS0105155

6. FMN reductase, EC 1.5.1.29
   FMN + H+ + NADH → Reduced FMN + NAD+  (cytosol)
   Genes: WP_002262026.1 or WP_002262250.1 or I6L88_RS09460 [WP_002263481.1] or I6L88_RS03975 [WP_002262251.1]